Degradation of aromatic compounds - Synechococcus sp. CB0101
KEGG pathway sync01220
Organism: Synechococcus sp. CB0101 (Prokaryotes > Bacteria > Cyanobacteriota > Synechococcus)
Projected from a reference pathway through KEGG orthologs, so not all of it need apply to this organism.
Class: Pathway map

Reactions:
* Phenol => 4-Hydroxybenzoate. 4-Hydroxybenzoate <=> Phenol + CO2 (R01238, EC 4.1.1.61). Catalysed by vanillate/4-hydroxybenzoate decarboxylase subunit C: CB0101_00815; flavin prenyltransferase: CB0101_01685; vanillate/4-hydroxybenzoate decarboxylase subunit D: CB0101_00820.
* epsilon-Caprolactone => 6-Hydroxyhexanoic acid. epsilon-Caprolactone + H2O <=> 6-Hydroxyhexanoic acid (R03751, EC 3.1.1.17). Catalysed by gluconolactonase: CB0101_00165.
